AGORA2 Salmonella enterica subsp enterica serovar Montevideo str 609460: Nucleotide salvage pathway
Organism: Salmonella enterica subsp enterica serovar Montevideo str 609460
4 reactions and 6 genes.

- Adenine + 5-Phospho-alpha-D-ribose 1-diphosphate => AMP + Diphosphate in the cytosol. Adenine Phosphoribosyltransferase (EC 2.4.2.7, 2.4.2.8), encoded by WP_000127350.1 or SEEM460_RS29595.
- Guanine + 5-Phospho-alpha-D-ribose 1-diphosphate => GMP + Diphosphate in the cytosol. Guanine Phosphoribosyltransferase (EC 2.4.2.22, 2.4.2.7, 2.4.2.8), encoded by SEEM460_RS43695 or SEEM460_RS32105.
- Hypoxanthine + 5-Phospho-alpha-D-ribose 1-diphosphate => IMP + Diphosphate in the cytosol. Hypoxanthine Phosphoribosyltransferase (Hypoxanthine) (EC 2.4.2.8), encoded by SEEM460_RS43695.
- 5-Phospho-alpha-D-ribose 1-diphosphate + uracil => Diphosphate + UMP in the cytosol. uracil phosphoribosyltransferase (EC 2.4.2.9), encoded by (WP_000706208.1 or SEEM460_RS26060) and unknown gene.

Genes: WP_000127350.1, SEEM460_RS29595, SEEM460_RS43695, SEEM460_RS32105, WP_000706208.1, SEEM460_RS26060